KBase model GCF_000092405.1: One carbon pool by folate
Organism: Syntrophothermus lipocalidus DSM 12680
7 reactions and 5 genes.
The model file names no subsystems; reactions are grouped by the subsystem or pathway that their identifiers have in BiGG, VMH, KEGG or MetaCyc, so a group may be only a fragment of its pathway.

1. 5-methyltetrahydrofolate:NADP+ oxidoreductase (rxn00910_c0), EC 1.5.1.20
   NADP + 5-Methyltetrahydrofolate <=> NADPH + H+ + 5-10-Methylenetetrahydrofolate  (cytosol)
   Genes: SLIP_RS06890

2. 5,10-methylenetetrahydrofolate:NADP+ oxidoreductase (rxn00907_c0), EC 1.5.1.5
   NADP + 5-10-Methylenetetrahydrofolate <=> NADPH + 5-10-Methenyltetrahydrofolate  (cytosol)
   Genes: SLIP_RS02085 and SLIP_RS02090

3. 5,10-Methenyltetrahydrofolate 5-hydrolase(decyclizing) (rxn01211_c0), EC 3.5.4.9
   H2O + 5-10-Methenyltetrahydrofolate <=> H+ + 10-Formyltetrahydrofolate  (cytosol)
   Genes: SLIP_RS00670 or (SLIP_RS02085 and SLIP_RS02090)

4. Formate:tetrahydrofolate ligase (ADP-forming) (rxn00690_c0), EC 6.3.4.3
   ATP + Formate + Tetrahydrofolate <=> ADP + Phosphate + 10-Formyltetrahydrofolate  (cytosol)
   Genes: SLIP_RS00670

5. 5-methyltetrahydrofolate:NAD+ oxidoreductase (rxn04954_c0), EC 1.5.1.20
   NAD + 5-Methyltetrahydrofolate <=> NADH + H+ + 5-10-Methylenetetrahydrofolate  (cytosol)
   Genes: SLIP_RS06890

6. 5-Formyltetrahydrofolate cyclo-ligase (ADP-forming) (rxn01653_c0), EC 6.3.3.2
   ATP + 5-Formyltetrahydrofolate => ADP + Phosphate + 5-10-Methenyltetrahydrofolate  (cytosol)
   Genes: SLIP_RS02745

7. 5,6,7,8-Tetrahydrofolate:NADP+ oxidoreductase (rxn00686_c0), EC 1.5.1.3
   NADPH + H+ + Dihydrofolate => NADP + Tetrahydrofolate  (cytosol)

Genes: SLIP_RS06890, SLIP_RS02085, SLIP_RS02090, SLIP_RS00670, SLIP_RS02745